Streptomycin biosynthesis in an organism or community that the file does not name
Subsystem of 2015_04_09_model (marichards/methanococcus), a genome-scale metabolic model of an organism or community that the file does not name. It holds 4 reactions and 2 genes.
The model file names no subsystems; reactions are grouped by the subsystem or pathway that their identifiers have in BiGG, VMH, KEGG or MetaCyc, so a group may be only a fragment of its pathway.

- TTP + Glucose-1-phosphate => PPi + dTDPglucose in the cytosol. dTTP:alpha-D-glucose-1-phosphate thymidylyltransferase (EC 2.7.7.24, 2.7.7.33), encoded by mmp1076. KEGG R02328.
- dTDPglucose => H2O + dTDP-4-oxo-6-deoxy-D-glucose in the cytosol. dTDPglucose 4,6-hydro-lyase (EC 4.2.1.46), encoded by mmp1090. KEGG R06513.
- dTDP-4-oxo-6-deoxy-D-glucose => dTDP-4-oxo-L-rhamnose in the cytosol. dTDP-4-dehydro-6-deoxy-D-glucose 3,5-epimerase (EC 5.1.3.13), no gene assigned. KEGG R06514.
- H + NADPH + dTDP-4-oxo-L-rhamnose => NADP + dTDP-rhamnose in the cytosol. dTDP-6-deoxy-L-mannose:NADP+ 4-oxidoreductase (EC 1.1.1.133), no gene assigned. KEGG R02777.